One subsystem of AGORA2 Enterococcus faecalis B3336, a genome-scale metabolic model of Enterococcus faecalis B3336, version 2.01: 4 reactions and 6 genes.

1. Citrate Lyase, EC 4.1.3.6
   Citrate -> Acetate + Oxaloacetate  (cytosol)
   Genes: SQ3_RS03965 or SQ3_RS03960 or SQ3_RS03970

2. Malate Dehydrogenase, EC 1.1.1.299, 1.1.1.37
   L-malate + Nicotinamide adenine dinucleotide <-> proton + Nicotinamide adenine dinucleotide - reduced + Oxaloacetate  (cytosol)
   Genes: 1157398.3.275_38.peg or 1157398.3.626_38.peg

3. fumarate reductase, EC 1.3.99.1
   Fumarate + Ubiquinol-8 -> Ubiquinone-8 + Succinate  (cytosol)

4. succinate dehydrogenase, EC 1.3.5.2
   Flavin adenine dinucleotide oxidized + Succinate <-> Flavin adenine dinucleotide reduced + Fumarate  (cytosol)
   Genes: SQ3_RS17445

Genes: SQ3_RS03965, SQ3_RS03960, SQ3_RS03970, 1157398.3.275_38.peg, 1157398.3.626_38.peg, SQ3_RS17445

Subsystem: Citric acid cycle